One subsystem of Path2Models BMID000000141018, a genome-scale metabolic model of Bifidobacterium longum subsp. longum KACC 91563: 4 reactions and 4 genes.
The model assigns no subsystems; reactions are grouped by the KEGG pathway of their KEGG reaction, so a group may be only a fragment of its pathway. Arrows are two-way because the pipeline did not curate directions.

1. Bilirubin beta-diglucuronide glucuronosohydrolase, EC 1.-.-.-, 3.2.1.31
   bis(beta-glucosyluronate)bilirubin + 2 H2O + 3 AH2 <=> 2 D-glucopyranuronate + 3 an oxidized electron acceptor + D-Urobilinogen  (intracellular)
   Genes: BLNIAS_01980

2. L-glutamate:tRNA(Glu) ligase (AMP-forming), EC 6.1.1.17, 6.1.1.24
   ATP + L-glutamate + tRNA(Glu) <=> diphosphate(3-) + AMP + L-glutamyl-tRNA(Glu)  (intracellular)
   Genes: BLNIAS_00120 or BLNIAS_02567

3. coproporphyrinogen-III:S-adenosyl-L-methionine oxidoreductase(decarboxylating), EC 1.3.99.22
   2 CO(2) + 2 5'-deoxyadenosine + protoporphyrinogen(2-) + 2 L-methionine zwitterion <=> 2 S-adenosyl-L-methionine + coproporphyrinogen III(4-)  (intracellular)
   Genes: BLNIAS_01615

4. Coproporphyrinogen:oxygen oxidoreductase(decarboxylating), EC 1.3.3.3
   2 H(+) + dioxygen + coproporphyrinogen III(4-) <=> 2 CO(2) + 2 H2O + protoporphyrinogen(2-)  (intracellular)
   Genes: BLNIAS_01615

Genes: BLNIAS_01615, BLNIAS_01980, BLNIAS_00120, BLNIAS_02567

Subsystem: Porphyrin and chlorophyll metabolism